Murein Recycling in an organism or community that the file does not name
Subsystem of D2M19 (xinsun12/ChemostatModel_ModularDenitrification_clean), a genome-scale metabolic model of an organism or community that the file does not name. It holds 29 reactions and 18 genes.
The model file names no subsystems; reactions are grouped by the subsystem or pathway that their identifiers have in BiGG, VMH, KEGG or MetaCyc, so a group may be only a fragment of its pathway.

- H2O + Two disacharide linked murein units, tripeptide crosslinked tetrapeptide (A2pm->D-ala) (middle of chain) => Two linked disacharide tetrapeptide and tripeptide murein units (uncrosslinked, middle of chain) in the periplasm. Murein D,D-endopeptidase (murein3px4p) (periplasm), encoded by SEED_fig_6666666_289150_peg_2230 or SEED_fig_6666666_289150_peg_912.
- Two linked disacharide tetrapeptide and tripeptide murein units (uncrosslinked, middle of chain) => N-Acetyl-D-glucosamine(anhydrous)N-Acetylmuramyl-tripeptide + N-Acetyl-D-glucosamine(anhydrous)N-Acetylmuramyl-tetrapeptide in the periplasm. Murein lytic transglycosylase (murein4p3p) (periplasm), encoded by SEED_fig_6666666_289150_peg_1565 or SEED_fig_6666666_289150_peg_2528 or SEED_fig_6666666_289150_peg_3089 or SEED_fig_6666666_289150_peg_918.
- N-Acetyl-D-glucosamine(anhydrous)N-Acetylmuramyl-tripeptide + H2O => L-alanine-D-glutamate-meso-2,6-diaminoheptanedioate + N-Acetyl-D-glucosamine(anhydrous)N-Acetylmuramic acid in the periplasm. N-Acetyl-D-glucosamine(anhydrous)N-Acetylmuramyl-tripeptide amidase (periplasm), encoded by SEED_fig_6666666_289150_peg_2962.
- ATP [cytosol] + H2O [cytosol] + L-alanine-D-glutamate-meso-2,6-diaminoheptanedioate [periplasm] => L-alanine-D-glutamate-meso-2,6-diaminoheptanedioate [cytosol] + ADP [cytosol] + H+ [cytosol] + Phosphate [cytosol]. Tripeptide (LalaDgluMdap) transport via ABC system (periplasm), encoded by SEED_fig_6666666_289150_peg_185.
- L-alanine-D-glutamate-meso-2,6-diaminoheptanedioate + ATP + UDP-N-acetylmuramate => ADP + H+ + Phosphate + UDP-N-acetylmuramoyl-L-alanyl-D-gamma-glutamyl-meso-2,6-diaminopimelate in the cytosol. UDP-N-acetylmuramate:L-alanyl-gamma-D-glutamyl-meso-diaminopimelate ligase, encoded by SEED_fig_6666666_289150_peg_2410.
- N-Acetyl-D-glucosamine(anhydrous)N-Acetylmuramic acid [periplasm] + H+ [periplasm] => N-Acetyl-D-glucosamine(anhydrous)N-Acetylmuramic acid [cytosol] + H+ [cytosol]. GlcNAc-anhMurNAc transport in via proton symport (periplasm), encoded by SEED_fig_6666666_289150_peg_2133.
- N-Acetyl-D-glucosamine(anhydrous)N-Acetylmuramic acid + H2O => N-Acetyl-D-glucosamine + 1,6-anhydrous-N-Acetylmuramate in the cytosol. N-Acetyl-D-glucosamine(anhydrous)N-Acetylmuramyl beta -1,4-N-acetylglucosaminidase, no gene assigned.
- N-Acetyl-D-glucosamine + ATP => N-Acetyl-D-glucosamine 6-phosphate + ADP + H+ in the cytosol. N-acetylglucosamine kinase (EC 2.7.1.59), no gene assigned.
- 1,6-anhydrous-N-Acetylmuramate + ATP + H2O => N-acetylmuramate 6-phosphate + ADP + H+ in the cytosol. 1,6-anhydrous-N-Acetylmuramate kinase, encoded by SEED_fig_6666666_289150_peg_3.
- N-Acetyl-D-glucosamine(anhydrous)N-Acetylmuramyl-tripeptide [periplasm] + H+ [periplasm] => N-Acetyl-D-glucosamine(anhydrous)N-Acetylmuramyl-tripeptide [cytosol] + H+ [cytosol]. GlcNAc-anhMurNAc tripeptide transport in via proton symport (periplasm), encoded by SEED_fig_6666666_289150_peg_2133.
- N-Acetyl-D-glucosamine(anhydrous)N-Acetylmuramyl-tripeptide + H2O => L-alanine-D-glutamate-meso-2,6-diaminoheptanedioate + N-Acetyl-D-glucosamine(anhydrous)N-Acetylmuramic acid in the cytosol. N-Acetyl-D-glucosamine(anhydrous)N-Acetylmuramyl-tripeptide amidase, encoded by SEED_fig_6666666_289150_peg_3372.
- N-Acetyl-D-glucosamine(anhydrous)N-Acetylmuramyl-tripeptide + H2O => N-Acetyl-D-glucosamine + 1,6-anhydrous-N-Acetylmuramyl-tripeptide in the cytosol. N-Acetyl-D-glucosamine(anhydrous)N-Acetylmuramyl-tripeptide beta -1,4-N-acetylglucosaminidase, no gene assigned.
- 1,6-anhydrous-N-Acetylmuramyl-tripeptide + H2O => L-alanine-D-glutamate-meso-2,6-diaminoheptanedioate + 1,6-anhydrous-N-Acetylmuramate in the cytosol. Anhydrous-N-Acetylmuramyl-tripeptide amidase, encoded by SEED_fig_6666666_289150_peg_3372.
- N-Acetyl-D-glucosamine(anhydrous)N-Acetylmuramyl-tetrapeptide + H2O => L-alanine-D-glutamate-meso-2,6-diaminoheptanedioate-D-alanine + N-Acetyl-D-glucosamine(anhydrous)N-Acetylmuramic acid in the periplasm. N-Acetyl-D-glucosamine(anhydrous)N-Acetylmuramyl-tetrapeptide amidase (periplasm), encoded by SEED_fig_6666666_289150_peg_2962.
- ATP [cytosol] + H2O [cytosol] + L-alanine-D-glutamate-meso-2,6-diaminoheptanedioate-D-alanine [periplasm] => L-alanine-D-glutamate-meso-2,6-diaminoheptanedioate-D-alanine [cytosol] + ADP [cytosol] + H+ [cytosol] + Phosphate [cytosol]. Tetrapeptide (LalaDgluMdapDala) transport via ABC system (periplasm), encoded by SEED_fig_6666666_289150_peg_185.
- L-alanine-D-glutamate-meso-2,6-diaminoheptanedioate-D-alanine + ATP + UDP-N-acetylmuramate => ADP + H+ + Phosphate + UDP-N-acetylmuramoyl-L-alanyl-D-gamma-glutamyl-meso-2,6-diaminopimelate-D-alanine in the cytosol. UDP-N-acetylmuramate:L-alanyl-gamma-D-glutamyl-meso-diaminopimelate-D-alanine ligase, encoded by SEED_fig_6666666_289150_peg_2410.
- H2O + UDP-N-acetylmuramoyl-L-alanyl-D-gamma-glutamyl-meso-2,6-diaminopimelate-D-alanine => D-Alanine + UDP-N-acetylmuramoyl-L-alanyl-D-gamma-glutamyl-meso-2,6-diaminopimelate in the cytosol. UDP-N-acetylmuramoyl-L-alanyl-D-gamma-glutamyl-meso-2,6-diaminopimelate-D-alanine L,D-carboxypeptidase, no gene assigned.
- N-Acetyl-D-glucosamine(anhydrous)N-Acetylmuramyl-tetrapeptide [periplasm] + H+ [periplasm] => N-Acetyl-D-glucosamine(anhydrous)N-Acetylmuramyl-tetrapeptide [cytosol] + H+ [cytosol]. GlcNAc-anhMurNAc tetrapeptide transport in via proton symport (periplasm), encoded by SEED_fig_6666666_289150_peg_2133.
- N-Acetyl-D-glucosamine(anhydrous)N-Acetylmuramyl-tetrapeptide + H2O => L-alanine-D-glutamate-meso-2,6-diaminoheptanedioate-D-alanine + N-Acetyl-D-glucosamine(anhydrous)N-Acetylmuramic acid in the cytosol. N-Acetyl-D-glucosamine(anhydrous)N-Acetylmuramyl-tetrapeptide amidase, encoded by SEED_fig_6666666_289150_peg_3372.
- N-Acetyl-D-glucosamine(anhydrous)N-Acetylmuramyl-tetrapeptide + H2O => N-Acetyl-D-glucosamine + 1,6-anhydrous-N-Acetylmuramyl-tetrapeptide in the cytosol. N-Acetyl-D-glucosamine(anhydrous)N-Acetylmuramyl-tetrapeptide beta -1,4-N-acetylglucosaminidase, no gene assigned.
- 1,6-anhydrous-N-Acetylmuramyl-tetrapeptide + H2O => L-alanine-D-glutamate-meso-2,6-diaminoheptanedioate-D-alanine + 1,6-anhydrous-N-Acetylmuramate in the cytosol. Anhydrous-N-Acetylmuramyl-tetrapeptide amidase, encoded by SEED_fig_6666666_289150_peg_3372.
- H2O + Two disacharide linked murein units, pentapeptide crosslinked tetrapeptide (A2pm->D-ala) (middle of chain) => Two linked disacharide pentapeptide and tetrapeptide murein units (uncrosslinked, middle of chain) in the periplasm. Murein D,D-endopeptidase (murein5px4p) (periplasm), encoded by SEED_fig_6666666_289150_peg_2230 or SEED_fig_6666666_289150_peg_912.
- H2O + Three disacharide linked murein units (tetrapeptide crosslinked tetrapeptide (A2pm->D-ala) & tetrapeptide corsslinked tetrapeptide (A2pm->D-ala)) (middle of chain) => Three disacharide linked murein units (tetrapeptide crosslinked tetrapeptide (A2pm->D-ala), one uncrosslinked tetrapaptide) (middle of chain) in the periplasm. Murein D,D-endopeptidase (murein4px4px4p) (periplasm), encoded by SEED_fig_6666666_289150_peg_2230 or SEED_fig_6666666_289150_peg_912.
- Three disacharide linked murein units (tetrapeptide crosslinked tetrapeptide (A2pm->D-ala), one uncrosslinked tetrapaptide) (middle of chain) => N-Acetyl-D-glucosamine(anhydrous)N-Acetylmuramyl-tetrapeptide + Two disacharide linked murein units, tetrapeptide corsslinked tetrapeptide (A2pm->D-ala) (middle of chain) in the periplasm. Murein lytic transglycosylase (murein4px4p4p) (periplasm), encoded by SEED_fig_6666666_289150_peg_1565 or SEED_fig_6666666_289150_peg_2528 or SEED_fig_6666666_289150_peg_3089 or SEED_fig_6666666_289150_peg_918.
- H2O + Two disacharide linked murein units, tetrapeptide corsslinked tetrapeptide (A2pm->D-ala) (middle of chain) => Two linked disacharide tetrapeptide murein units (uncrosslinked, middle of chain) in the periplasm. Murein D,D-endopeptidase (murein4px4p) (periplasm), encoded by SEED_fig_6666666_289150_peg_2230 or SEED_fig_6666666_289150_peg_912.
- Two linked disacharide tetrapeptide murein units (uncrosslinked, middle of chain) => 2 N-Acetyl-D-glucosamine(anhydrous)N-Acetylmuramyl-tetrapeptide in the periplasm. Murein lytic transglycosylase (murein4p4p) (periplasm), encoded by SEED_fig_6666666_289150_peg_1565 or SEED_fig_6666666_289150_peg_2528 or SEED_fig_6666666_289150_peg_3089 or SEED_fig_6666666_289150_peg_918.
- H2O + Two disacharide linked murein units, tripeptide crosslinked tripeptide (A2pm->A2pm) (middle of chain) => Two linked disacharide tripeptide murein units (uncrosslinked, middle of chain) in the periplasm. Murein L,D-endopeptidase (murein3px3p) (periplasm), encoded by SEED_fig_6666666_289150_peg_1730 or SEED_fig_6666666_289150_peg_1922 or SEED_fig_6666666_289150_peg_2 or SEED_fig_6666666_289150_peg_2453 or SEED_fig_6666666_289150_peg_3142 or SEED_fig_6666666_289150_peg_3164.
- Two linked disacharide tripeptide murein units (uncrosslinked, middle of chain) => 2 N-Acetyl-D-glucosamine(anhydrous)N-Acetylmuramyl-tripeptide in the periplasm. Murein lytic transglycosylase (murein3p3p) (periplasm), encoded by SEED_fig_6666666_289150_peg_1565 or SEED_fig_6666666_289150_peg_2528 or SEED_fig_6666666_289150_peg_3089 or SEED_fig_6666666_289150_peg_918.
- H2O + Two disacharide linked murein units, pentapeptide corsslinked tripeptide (A2pm->A2pm) (middle of chain) => Two linked disacharide pentapeptide and tripeptide murein units (uncrosslinked, middle of chain) in the periplasm. Murein L,D-endopeptidase (murein5px3p) (periplasm), encoded by SEED_fig_6666666_289150_peg_1730 or SEED_fig_6666666_289150_peg_1922 or SEED_fig_6666666_289150_peg_2 or SEED_fig_6666666_289150_peg_2453 or SEED_fig_6666666_289150_peg_3142 or SEED_fig_6666666_289150_peg_3164.